EMBL GEMs Jonquetella anthropi DSM 22815: Central Metabolism
Organism: Jonquetella anthropi DSM 22815
3 reactions and 1 gene.
The model file names no subsystems; reactions are grouped by the subsystem or pathway that their identifiers have in BiGG, VMH, KEGG or MetaCyc, so a group may be only a fragment of its pathway.

1. 1,3-propanediol dehydrogenase, EC 1.1.1.202
   H+ + Nicotinamide adenine dinucleotide - reduced + 3-Hydroxypropanal <-> Nicotinamide adenine dinucleotide + 1,3-Propanediol  (cytosol)

2. Isobutyryl-CoA mutase, EC 5.4.99.13
   Butanoyl-CoA <-> Isobutyryl-CoA  (cytosol)

3. Inositol 2-dehydrogenase, EC 1.1.1.18
   Myo-Inositol + Nicotinamide adenine dinucleotide -> H+ + Nicotinamide adenine dinucleotide - reduced + 2-Inosose  (cytosol)
   Genes: WP_008522372.1